One subsystem of Ca. Dehalobacter alkaniphilus DAD (LMSE/Dehalobacter_modelling), a genome-scale metabolic model of an organism or community that the file does not name: 19 reactions.
The model file names no subsystems; reactions are grouped by the subsystem or pathway that their identifiers have in BiGG, VMH, KEGG or MetaCyc, so a group may be only a fragment of its pathway.

1. PhosphoenolpyruvateD-erythrose-4-phosphate, EC 2.5.1.54
   D-Erythrose4-phosphate + H2O + Phosphoenolpyruvate => DAHP + Phosphate  (cytosol)

2. 2-Dehydro-3-deoxy-D-arabino-heptonate 7-phosphate phosphate-lyase, EC 4.2.3.4
   DAHP => 5-Dehydroquinate + Phosphate  (cytosol)

3. 3-Dehydroquinate hydro-lyase, EC 4.2.1.10
   5-Dehydroquinate => 3-Dehydroshikimate + H2O  (cytosol)

4. ShikimateNADP+ 5-oxidoreductase, EC 1.1.1.25, 1.1.1.282
   NADP + Shikimate <=> 3-Dehydroshikimate + H+ + NADPH  (cytosol)

5. Phosphoenolpyruvate3-phosphoshikimate, EC 2.5.1.19
   Phosphoenolpyruvate + 3-phosphoshikimate <=> 5-O--1-Carboxyvinyl-3-phosphoshikimate + Phosphate  (cytosol)

6. 5-O-(1-Carboxyvinyl)-3-phosphoshikimate phosphate-lyase, EC 4.2.3.5
   5-O--1-Carboxyvinyl-3-phosphoshikimate => Chorismate + Phosphate  (cytosol)

7. Chorismate pyruvatemutase, EC 5.4.99.5
   Chorismate => Prephenate  (cytosol)

8. Prephenate hydro-lyase (decarboxylating), EC 4.2.1.91, 4.2.1.51
   H+ + Prephenate => CO2 + H2O + Phenylpyruvate  (cytosol)

9. L-Phenylalanine2-oxoglutarate aminotransferase, EC 2.6.1.57, 2.6.1.5, 2.6.1.9, 2.6.1.1
   2-Oxoglutarate + L-Phenylalanine <=> L-Glutamate + Phenylpyruvate  (cytosol)

10. L-Tyrosine2-oxoglutarate aminotransferase, EC 2.6.1.57, 2.6.1.5, 2.6.1.9, 2.6.1.1
   2-Oxoglutarate + L-Tyrosine <=> p-hydroxyphenylpyruvate + L-Glutamate  (cytosol)

11. PrephenateNADP+ oxidoreductase(decarboxylating), EC 1.3.1.13
   NADP + Prephenate => p-hydroxyphenylpyruvate + CO2 + NADPH  (cytosol) Closed in the default model.

12. PrephenateNAD+ oxidoreductase(decarboxylating), EC 1.3.1.12
   NAD + Prephenate => p-hydroxyphenylpyruvate + CO2 + NADH  (cytosol)

13. Chorismate pyruvate-lyase (amino-accepting), EC 4.1.3.27
   Chorismate + L-Glutamine => Anthranilate + L-Glutamate + H+ + Pyruvate  (cytosol)

14. N-(5-Phospho-D-ribosyl)anthranilatepyrophosphate, EC 2.4.2.18
   Anthranilate + PRPP => PPi + N-5-phosphoribosyl-anthranilate  (cytosol)

15. N-(5-Phospho-beta-D-ribosyl)anthranilate ketol-isomerase, EC 5.3.1.24
   N-5-phosphoribosyl-anthranilate <=> 1-(2-carboxyphenylamino)-1-deoxyribulose 5-phosphate  (cytosol)

16. 1-(2-Carboxyphenylamino)-1-deoxy-D-ribulose-5-phosphate, EC 4.1.1.48
   1-(2-carboxyphenylamino)-1-deoxyribulose 5-phosphate + H+ => Indoleglycerol phosphate + CO2 + H2O  (cytosol)

17. L-Serine hydro-lyase (adding indoleglycerol-phosphate), EC 4.2.1.20
   Indoleglycerol phosphate + L-Serine => Glyceraldehyde3-phosphate + H2O + L-Tryptophan  (cytosol)

18. (1S,2R)-1-C-(indol-3-yl)glycerol 3-phosphate, EC 4.1.2.8, 4.2.1.20
   Indoleglycerol phosphate <=> Glyceraldehyde3-phosphate + indol  (cytosol)

19. L-Serine hydro-lyase (adding indoleglycerol-phosphate), EC 4.2.1.122, 4.2.1.20
   indol + L-Serine => H2O + L-Tryptophan  (cytosol)

Subsystem: Tyrosine, Tryptophan, and Phenylalanine Metabolism